Arginine and proline metabolism in Thermovirga lienii (strain ATCC BAA-1197 / DSM 17291 / Cas60314)
Subsystem of Path2Models BMID000000141009, a genome-scale metabolic model of Thermovirga lienii (strain ATCC BAA-1197 / DSM 17291 / Cas60314). It holds 51 reactions and 70 genes.
The model assigns no subsystems; reactions are grouped by the KEGG pathway of their KEGG reaction, so a group may be only a fragment of its pathway. Arrows are two-way because the pipeline did not curate directions.

- H(+) + L-glutamine zwitterion + ADP + phosphate <-> NH4(+) + ATP + L-glutamate in the intracellular. L-Glutamate:ammonia ligase (ADP-forming) (EC 6.3.1.2), encoded by Tlie_1318 or Tlie_0295 or MetaCyc_GH7T_295_MONOMER or MetaCyc_GH7T_1371_MONOMER.
- H2O + NADP(+) + L-glutamate <-> H(+) + NH4(+) + 2-oxoglutarate + NADPH in the intracellular. L-Glutamate:NADP+ oxidoreductase (deaminating) (EC 1.4.1.13, 1.4.1.2, 1.4.1.3, 1.4.1.4), encoded by Tlie_0822 or Tlie_1179 or MetaCyc_GH7T_845_MONOMER.
- 2-oxoglutarate + N(2)-acetyl-L-ornithine zwitterion <-> 2-acetamido-5-oxopentanoate + L-glutamate in the intracellular. N2-Acetyl-L-ornithine:2-oxoglutarate aminotransferase (EC 2.6.1.11), encoded by Tlie_1472 or MetaCyc_GH7T_1529_MONOMER.
- H(+) + N-acetyl-L-gamma-glutamyl phosphate(3-) + NADPH <-> 2-acetamido-5-oxopentanoate + NADP(+) + phosphate in the intracellular. N-acetyl-L-glutamate-5-semialdehyde:NADP+ 5-oxidoreductase (phosphrylating) (EC 1.2.1.38), encoded by Tlie_1470 or MetaCyc_GH7T_1527_MONOMER.
- 2 H2O + (S)-1-pyrroline-5-carboxylate + NADP(+) <-> H(+) + NADPH + L-glutamate in the intracellular. (S)-1-pyrroline-5-carboxylate:NADP+ oxidoreductase (EC 1.5.1.12), encoded by Tlie_1889 or MetaCyc_GH7T_1948_MONOMER.
- H2O + L-glutamine zwitterion <-> NH4(+) + L-glutamate in the intracellular. L-Glutamine amidohydrolase (EC 1.4.1.13, 1.4.7.1, 3.5.1.2, 3.5.1.38, 4.3.3.6, 6.3.5.4, 6.3.5.5), encoded by Tlie_0295 or Tlie_1318 or MetaCyc_GH7T_1315_MONOMER or MetaCyc_GH7T_1316_MONOMER or MetaCyc_GH7T_1489_MONOMER.
- 2 H2O + (S)-1-pyrroline-5-carboxylate + NAD(+) <-> H(+) + NADH(2-) + L-glutamate in the intracellular. (S)-1-pyrroline-5-carboxylate:NAD+ oxidoreductase (EC 1.5.1.-, 1.5.1.12), encoded by Tlie_1889.
- L-ornithinium(1+) + 2-oxoglutarate <-> L-glutamic 5-semialdehyde zwitterion + L-glutamate in the intracellular. L-Ornithine:2-oxo-acid aminotransferase (EC 2.6.1.13), encoded by Tlie_1910.
- H2O + L-glutamic 5-semialdehyde zwitterion + NAD(+) <-> 2 H(+) + NADH(2-) + L-glutamate in the intracellular. L-Glutamate 5-semialdehyde:NAD+ oxidoreductase (EC 1.5.1.12), encoded by Tlie_1889.
- 2-oxoglutarate + 4-hydroxy-L-glutamate(1-) <-> L-glutamate + D-4-hydroxy-2-oxoglutarate in the intracellular. L-erythro-4-hydroxyglutamate:2-oxoglutarate aminotransferase (EC 2.6.1.1, 2.6.1.23), encoded by Tlie_1179.
- pyruvate + glyoxylate <-> D-4-hydroxy-2-oxoglutarate in the intracellular. D-4-Hydroxy-2-oxoglutarate glyoxylate-lyase (EC 4.1.1.3, 4.1.2.14, 4.1.3.16), encoded by Tlie_0407 or Tlie_0773 or Tlie_1479.
- 4-hydroxy-L-glutamate(1-) + oxaloacetate <-> D-4-hydroxy-2-oxoglutarate + D-aspartate(1-) in the intracellular. D-Aspartate:2-oxoglutarate aminotransferase (EC 2.6.1.21), encoded by Tlie_1179.
- H2O + NAD(+) + L-glutamate <-> H(+) + NADH(2-) + NH4(+) + 2-oxoglutarate in the intracellular. L-glutamate:NAD+ oxidoreductase (deaminating) (EC 1.4.1.2, 1.4.1.3, 1.4.1.4), encoded by Tlie_0822 or Tlie_1179 or MetaCyc_GH7T_845_MONOMER.
- H2O + D-nopalinate(1-) + NADP(+) <-> H(+) + 2-oxoglutarate + NADPH + L-argininium(1+) in the intracellular. N2-(D-1,3-dicarboxypropyl)-L-arginine:NADP+ oxidoreductase (L-arginine-forming) (EC 1.5.1.19), encoded by MetaCyc_GH7T_1561_MONOMER or MetaCyc_GH7T_1563_MONOMER or MetaCyc_GH7T_1770_MONOMER.
- L-argininium(1+) + fumarate(2-) <-> (N(omega)-L-arginino)succinate(1-) in the intracellular. 2-(Nomega-L-arginino)succinate arginine-lyase (fumarate-forming) (EC 4.3.2.1), encoded by Tlie_0540 or MetaCyc_GH7T_554_MONOMER.
- H(+) + diphosphate(3-) + AMP + (N(omega)-L-arginino)succinate(1-) <-> L-citrulline zwitterion + ATP + L-aspartate(1-) in the intracellular. L-Citrulline:L-aspartate ligase (AMP-forming) (EC 6.3.4.5), encoded by Tlie_1168 or MetaCyc_GH7T_1215_MONOMER.
- H(+) + L-citrulline zwitterion + phosphate <-> L-ornithinium(1+) + carbamoyl phosphate(2-) in the intracellular. Carbamoyl-phosphate:L-ornithine carbamoyltransferase (EC 2.1.3.3), encoded by Tlie_1041 or MetaCyc_GH7T_1076_MONOMER or MetaCyc_GH7T_1786_MONOMER.
- L-ornithinium(1+) <-> L-proline + NH4(+) in the intracellular. L-ornithine ammonia-lyase (cyclizing; L-proline-forming) (EC 4.3.1.12), encoded by Tlie_1157 or Tlie_1581 or Tlie_1712 or Tlie_1754 or MetaCyc_GH7T_524_MONOMER or MetaCyc_GH7T_1204_MONOMER or MetaCyc_GH7T_1640_MONOMER or MetaCyc_GH7T_1771_MONOMER or MetaCyc_GH7T_1813_MONOMER.
- 2 H(+) + carbamoyl phosphate(2-) + ADP <-> CO(2) + NH4(+) + ATP in the intracellular. ATP:carbamate phosphotransferase (EC 2.7.2.2), encoded by Tlie_1180 or MetaCyc_GH7T_1227_MONOMER.
- H(+) + S-adenosyl-L-methionine <-> CO(2) + S-adenosylmethioninaminium in the intracellular. S-adenosyl-L-methionine carboxy-lyase [(5-deoxy-5-adenosyl)(3-aminopropyl)methylsulfonium-forming] (EC 4.1.1.50), encoded by Tlie_1043 or Tlie_1384 or MetaCyc_GH7T_1078_MONOMER or MetaCyc_GH7T_1440_MONOMER.
- H(+) + spermidine(3+) + 5'-S-methyl-5'-thioadenosine <-> putrescine + S-adenosylmethioninaminium in the intracellular. S-adenosylmethioninamine:putrescine 3-aminopropyltransferase (EC 2.5.1.16), encoded by Tlie_1045 or MetaCyc_GH7T_1080_MONOMER.
- H(+) + 5'-S-methyl-5'-thioadenosine + spermine(4+) <-> spermidine(3+) + S-adenosylmethioninaminium in the intracellular. S-adenosylmethioninamine:spermidine 3-aminopropyltransferase (EC 2.5.1.16, 2.5.1.22), encoded by Tlie_1045.
- H2O + agmatinium(2+) <-> urea + putrescine in the intracellular. Agmatine amidinohydrolase (EC 3.5.3.11), encoded by Tlie_1044 or MetaCyc_GH7T_1079_MONOMER.
- H2O + L-argininium(1+) <-> L-ornithinium(1+) + urea in the intracellular. L-Arginine amidinohydrolase (EC 3.5.3.1), encoded by MetaCyc_GH7T_369_MONOMER.
- H2O + N(2)-acetyl-L-ornithine zwitterion <-> L-ornithinium(1+) + acetate in the intracellular. N2-Acetyl-L-ornithine amidohydrolase (EC 3.5.1.14, 3.5.1.16), encoded by MetaCyc_GH7T_19_MONOMER or MetaCyc_GH7T_1728_MONOMER.
- H2O + N-acetyl-L-citrullinate <-> L-citrulline zwitterion + acetate in the intracellular. N-acetyl-L-citrulline amidohydrolase (EC 3.5.1.16, 3.5.1.-), encoded by MetaCyc_GH7T_19_MONOMER or MetaCyc_GH7T_1728_MONOMER.
- H2O + L-argininium(1+) <-> NH4(+) + L-citrulline zwitterion in the intracellular. L-Arginine iminohydrolase (EC 3.5.3.15, 3.5.3.6), encoded by Tlie_1042 or MetaCyc_GH7T_1077_MONOMER.
- 4 H2O + 2 L-citrulline zwitterion + 2 nitric oxide + 3 NADP(+) <-> H(+) + 4 dioxygen + 3 NADPH + 2 L-argininium(1+) in the intracellular. L-Arginine,NADPH:oxygen oxidoreductase (nitric-oxide-forming) (EC 1.14.13.165, 1.14.13.39), encoded by Tlie_1042 or MetaCyc_GH7T_225_MONOMER or MetaCyc_GH7T_297_MONOMER.
- H(+) + L-argininium(1+) <-> CO(2) + agmatinium(2+) in the intracellular. L-arginine carboxy-lyase (agmatine-forming) (EC 4.1.1.19), encoded by Tlie_1046 or MetaCyc_GH7T_1081_MONOMER.
- 3 H(+) + carbamoyl phosphate(2-) + 2 ADP + phosphate <-> CO(2) + NH4(+) + H2O + 2 ATP in the intracellular. Carbon-dioxide:ammonia ligase (ADP-forming,carbamate-phosphorylating) (EC 6.3.4.16), encoded by Tlie_1180 or MetaCyc_GH7T_1315_MONOMER or MetaCyc_GH7T_1316_MONOMER.
- dioxygen + L-argininium(1+) <-> CO(2) + H2O + 4-guanidiniumylbutanamide(1+) in the intracellular. L-Arginine:oxygen 2-oxidoreductase (decarboxylating) (EC 1.13.12.1), encoded by MetaCyc_GH7T_1081_MONOMER.
- 3 H(+) + urea-1-carboxylate + H2O <-> 2 CO(2) + 2 NH4(+) in the intracellular. urea-1-carboxylate amidohydrolase (EC 3.5.1.54), encoded by MetaCyc_GH7T_280_MONOMER.
- H(+) + dioxygen + NADPH + L-argininium(1+) <-> H(+) + N(omega)-hydroxyarginine + H2O + NADP(+) in the intracellular. L-Arginine,NADPH:oxygen oxidoreductase (N-(omega)-hydroxyarginine-forming) (EC 1.14.13.165, 1.14.13.39), encoded by MetaCyc_GH7T_225_MONOMER or MetaCyc_GH7T_297_MONOMER.
- 2 H(+) + (S)-1-pyrroline-5-carboxylate + NADPH <-> L-proline + NADP(+) in the intracellular. L-Proline:NADP+ 5-oxidoreductase (EC 1.5.1.2), encoded by Tlie_1454 or MetaCyc_GH7T_1512_MONOMER.
- H(+) + H(+) + NADPH + 1-pyrroline-3-hydroxy-5-carboxylate <-> NADP(+) + trans-4-hydroxy-L-proline zwitterion in the intracellular. trans-4-Hydroxy-L-proline:NADP+ 5-oxidoreductase (EC 1.5.1.12, 1.5.1.2), encoded by Tlie_1454.
- H(+) + H(+) + NADH(2-) + 1-pyrroline-3-hydroxy-5-carboxylate <-> NAD(+) + trans-4-hydroxy-L-proline zwitterion in the intracellular. trans-4-Hydroxy-L-proline:NAD+ 5-oxidoreductase (EC 1.5.1.12, 1.5.1.2), encoded by Tlie_1454.
- H(+) + FADH2 + 1-pyrroline-3-hydroxy-5-carboxylate <-> trans-4-hydroxy-L-proline zwitterion + FAD in the intracellular. trans-4-Hydroxy-L-proline:(acceptor) oxidoreductase (EC 1.5.-.-, 1.5.1.12, 1.5.99.8), encoded by Tlie_1454.
- H(+) + H(+) + NADH(2-) + (S)-1-pyrroline-5-carboxylate <-> L-proline + NAD(+) in the intracellular. L-Proline:NAD+ 5-oxidoreductase (EC 1.5.1.2, 1.5.99.8), encoded by Tlie_1454.
- 2 H2O + NAD(+) + 1-pyrroline-3-hydroxy-5-carboxylate <-> H(+) + NADH(2-) + 4-hydroxy-L-glutamate(1-) in the intracellular. L-1-Pyrroline-3-hydroxy-5-carboxylate:NAD+ oxidoreductase (EC 1.5.1.-, 1.5.1.12), encoded by Tlie_1889 or MetaCyc_GH7T_1948_MONOMER.
- 2 H2O + NADP(+) + 1-pyrroline-3-hydroxy-5-carboxylate <-> H(+) + 4-hydroxy-L-glutamate(1-) + NADPH in the intracellular. L-1-Pyrroline-3-hydroxy-5-carboxylate:NADP+ oxidoreductase (EC 1.5.1.12), encoded by Tlie_1889.
- H2O + L-4-hydroxyglutamate semialdehyde + NAD(+) <-> 2 H(+) + NADH(2-) + 4-hydroxy-L-glutamate(1-) in the intracellular. L-erythro-4-Hydroxyglutamate:NAD+ oxidoreductase (EC 1.5.1.12, 1.5.99.8), encoded by Tlie_1889.
- 2 H(+) + NADH(2-) + 4-acetamidobutanoate <-> 4-acetamidobutanal + H2O + NAD(+) in the intracellular. N4-Acetylaminobutanal:NAD+ oxidoreductase (EC 1.2.1.3), encoded by MetaCyc_GH7T_209_MONOMER.
- 2 H(+) + NADH(2-) + N-(3-carboxylatopropanoyl)-L-glutamate(3-) <-> N-succinyl-L-glutamic 5-semialdehyde(2-) + H2O + NAD(+) in the intracellular. N-succinyl-L-glutamate 5-semialdehyde:NAD+ oxidoreductase (EC 1.2.1.71), encoded by MetaCyc_GH7T_209_MONOMER.
- D-proline zwitterion <-> L-proline in the intracellular. proline racemase (EC 5.1.1.4), encoded by Tlie_1583 or MetaCyc_GH7T_1642_MONOMER.
- H(+) + AH2 + (S)-1-pyrroline-5-carboxylate <-> L-proline + an oxidized electron acceptor in the intracellular. L-proline:(acceptor) oxidoreductase (EC 1.5.99.8), encoded by Tlie_1454.
- H(+) + 2 H2O + 2 L-citrulline zwitterion + 2 nitric oxide + NADP(+) <-> 2 H(+) + 2 N(omega)-hydroxyarginine + 2 dioxygen + NADPH in the intracellular. N-(omega)-Hydroxyarginine,NADPH:oxygen oxidoreductase (nitric-oxide-forming) (EC 1.14.13.165, 1.14.13.39), encoded by MetaCyc_GH7T_225_MONOMER or MetaCyc_GH7T_297_MONOMER.
- H(+) + CoA + N-acetyl-L-glutamate(2-) <-> acetyl-CoA(4-) + L-glutamate in the intracellular. acetyl-CoA:L-glutamate N-acetyltransferase (EC 2.1.4.1, 2.3.1.1), encoded by MetaCyc_GH7T_554_MONOMER.
- succinate(2-) + L-glutamate <-> N-(3-carboxylatopropanoyl)-L-glutamate(3-) + H2O in the intracellular. N-succinyl-L-glutamate amidohydrolase (EC 3.5.1.96), encoded by MetaCyc_GH7T_1820_MONOMER.
- H(+) + H2O + (S)-1-pyrroline-5-carboxylate <-> L-glutamic 5-semialdehyde zwitterion in the intracellular. R03314, no gene assigned.
- ATP + N-acetyl-L-glutamate(2-) <-> N-acetyl-L-gamma-glutamyl phosphate(3-) + ADP in the intracellular. ATP:N-acetyl-L-glutamate 5-phosphotransferase (EC 2.7.2.8), encoded by Tlie_1471 or MetaCyc_GH7T_1528_MONOMER.
- lipoate + 5-aminopentanoate <-> dihydrolipoate + D-proline zwitterion in the intracellular. 5-Aminopentanoate:lipoate oxidoreductase (cyclizing) (EC 1.21.4.1, 1.4.1.12), encoded by MetaCyc_GH7T_1241_MONOMER or MetaCyc_GH7T_1242_MONOMER or MetaCyc_GH7T_1515_MONOMER.